Nucleotide metabolism - Diaphorina citri (Asian citrus psyllid)
KEGG pathway dci01232
Organism: Diaphorina citri (Asian citrus psyllid) (Eukaryotes > Animals > Insects > other Insecta)
Genes are placed on KEGG's reference pathway by orthology. The organism may not use every step.
Class: Pathway map

[Adenine ribonucleotide degradation, AMP => Urate (module M00958, complete in this genome)]
Step 1: AMP => IMP. AMP + H2O <=> IMP + Ammonia (R00181, EC 3.5.4.6). Catalysed by AMP deaminase: 103509162.
Step 2: IMP => Inosine. IMP + H2O <=> Inosine + Orthophosphate (R01126, EC 3.1.3.5). Catalysed by 5'-nucleotidase: 103514483, 103516514.
Step 3: From the substrate of step 1: AMP => Adenosine. AMP + H2O <=> Adenosine + Orthophosphate (R00183, EC 3.1.3.5). Catalysed by 5'-nucleotidase: 103514483, 103516514.
Step 4: Adenosine => Inosine. Adenosine + H2O <=> Inosine + Ammonia (R01560, EC 3.5.4.4). Catalysed by adenosine deaminase: 103513765, 103517639.
Step 5: Inosine <=> Hypoxanthine. Inosine + Orthophosphate <=> Hypoxanthine + alpha-D-Ribose 1-phosphate (R01863, EC 2.4.2.1). Catalysed by purine-nucleoside phosphorylase: 103510023.
Step 6: Hypoxanthine => Xanthine. Hypoxanthine + NAD+ + H2O <=> Xanthine + NADH + H+ (R01768, EC 1.17.1.4). Catalysed by xanthine dehydrogenase/oxidase: 103505953, ry (103506383), 103506446. Alternatively: Hypoxanthine + Oxygen + H2O <=> Xanthine + Hydrogen peroxide (R01769, EC 1.17.3.2). Catalysed by xanthine dehydrogenase/oxidase: 103505953, ry, 103506446.
Step 7: Xanthine => Urate. Xanthine + NAD+ + H2O <=> Urate + NADH + H+ (R02103, EC 1.17.1.4). Catalysed by xanthine dehydrogenase/oxidase: 103505953, ry, 103506446. Alternatively: Xanthine + H2O + Oxygen <=> Urate + Hydrogen peroxide (R02107, EC 1.17.3.2). Catalysed by xanthine dehydrogenase/oxidase: 103505953, ry, 103506446.

[Guanine ribonucleotide biosynthesis, IMP => GDP,GTP (module M00050, complete in this genome)]
Step 1: IMP => Xanthosine 5'-phosphate. IMP + NAD+ + H2O <=> Xanthosine 5'-phosphate + NADH + H+ (R01130, EC 1.1.1.205). Catalysed by IMP dehydrogenase: ras (103508286).
Step 2: Xanthosine 5'-phosphate => GMP. ATP + Xanthosine 5'-phosphate + Ammonia <=> AMP + Diphosphate + GMP (R01230, EC 6.3.5.2). Catalysed by GMP synthase (glutamine-hydrolysing): bur (103524245). Alternatively: ATP + Xanthosine 5'-phosphate + L-Glutamine + H2O <=> AMP + Diphosphate + GMP + L-Glutamate (R01231, EC 6.3.5.2). Catalysed by GMP synthase (glutamine-hydrolysing): bur.
Step 3: GMP <=> GDP. ATP + GMP <=> ADP + GDP (R00332, EC 2.7.4.8). Catalysed by guanylate kinase: 103520184.
Step 4: GDP <=> GTP. ATP + GDP <=> ADP + GTP (R00330, EC 2.7.4.6). Catalysed by nucleoside-diphosphate kinase: 103508027, 103513833, nmdyn-D7 (103516025), 103516322, 103518886, 103518969; adenylate/nucleoside-diphosphate kinase: 103524545.

[Guanine ribonucleotide degradation, GMP => Urate (module M00959, complete in this genome)]
Step 1: GMP => Guanosine. GMP + H2O <=> Guanosine + Orthophosphate (R01227, EC 3.1.3.5). Catalysed by 5'-nucleotidase: 103514483, 103516514.
Step 2: Guanosine <=> Guanine. Guanosine + Orthophosphate <=> Guanine + alpha-D-Ribose 1-phosphate (R02147, EC 2.4.2.1). Catalysed by purine-nucleoside phosphorylase: 103510023.
Step 3: Guanine => Xanthine. Guanine + H2O <=> Xanthine + Ammonia (R01676, EC 3.5.4.3). Catalysed by guanine deaminase: 103512567.
Step 4: Xanthine => Urate. Reaction R02103 (103505953, ry, 103506446), as in step 7 of module M00958. Alternatively: Reaction R02107 (103505953, ry, 103506446), as in step 7 of module M00958.

[Deoxyribonucleotide biosynthesis, ADP/GDP/CDP/UDP => dATP/dGTP/dCTP/dUTP (module M00053, partly present)]
Step 1: ADP => dADP. dADP + Thioredoxin disulfide + H2O <=> Thioredoxin + ADP (R02017, EC 1.17.4.1). Catalysed by ribonucleoside-diphosphate reductase beta chain: 108253507; ribonucleoside-diphosphate reductase subunit M1: 103516780.
Step 2: dADP <=> dATP. ATP + dADP <=> ADP + dATP (R01137, EC 2.7.4.6). Catalysed by nucleoside-diphosphate kinase: 103508027, 103513833, nmdyn-D7, 103516322, 103518886, 103518969; adenylate/nucleoside-diphosphate kinase: 103524545.
Step 3: New starting compound: GDP => dGDP. dGDP + Thioredoxin disulfide + H2O <=> GDP + Thioredoxin (R02019, EC 1.17.4.1). Catalysed by ribonucleoside-diphosphate reductase beta chain: 108253507; ribonucleoside-diphosphate reductase subunit M1: 103516780.
Step 4: dGDP <=> dGTP. ATP + dGDP <=> ADP + dGTP (R01857, EC 2.7.4.6). Catalysed by nucleoside-diphosphate kinase: 103508027, 103513833, nmdyn-D7, 103516322, 103518886, 103518969; adenylate/nucleoside-diphosphate kinase: 103524545.
Step 5: New starting compound: CDP => dCDP. dCDP + Thioredoxin disulfide + H2O <=> Thioredoxin + CDP (R02024, EC 1.17.4.1). Catalysed by ribonucleoside-diphosphate reductase beta chain: 108253507; ribonucleoside-diphosphate reductase subunit M1: 103516780.
Step 6: dCDP <=> dCTP. ATP + dCDP <=> ADP + dCTP (R02326, EC 2.7.4.6). Catalysed by nucleoside-diphosphate kinase: 103508027, 103513833, nmdyn-D7, 103516322, 103518886, 103518969; adenylate/nucleoside-diphosphate kinase: 103524545.
Step 7: New starting compound: UDP <=> dUDP. dUDP + Thioredoxin disulfide + H2O <=> Thioredoxin + UDP (R02018, EC 1.17.4.1). Catalysed by ribonucleoside-diphosphate reductase beta chain: 108253507; ribonucleoside-diphosphate reductase subunit M1: 103516780.
Step 8: dUDP <=> dUTP. ATP + dUDP <=> ADP + dUTP (R02331, EC 2.7.4.6). Catalysed by nucleoside-diphosphate kinase: 103508027, 103513833, nmdyn-D7, 103516322, 103518886, 103518969; adenylate/nucleoside-diphosphate kinase: 103524545.

[Pyrimidine deoxyribonucleotide biosynthesis, UDP => dTTP (module M00938, partly present)]
Step 1: UDP <=> dUDP. Reaction R02018 (108253507, 103516780), as in step 7 of module M00053.
Step 2: dUDP <=> dUTP. Reaction R02331 (103508027, 103513833, nmdyn-D7, 103516322, 103518886, 103518969, 103524545), as in step 8 of module M00053.
Step 3: dUTP => dUMP. dUTP + H2O <=> dUMP + Diphosphate (R02100, EC 3.6.1.23). Catalysed by dUTP diphosphatase: dUTPase (103516550).
Step 4: dUMP => dTMP. dUMP + 5,10-Methylenetetrahydrofolate <=> Dihydrofolate + dTMP (R02101, EC 2.1.1.45). Catalysed by thymidylate synthase: 103523537, 113469535.
Step 5: dTMP => dTDP. ATP + dTMP <=> ADP + dTDP (R02094, EC 2.7.4.9). Catalysed by dTMP kinase: 103513461.
Step 6: dTDP <=> dTTP. ATP + dTDP <=> ADP + dTTP (R02093, EC 2.7.4.6). Catalysed by nucleoside-diphosphate kinase: 103508027, 103513833, nmdyn-D7, 103516322, 103518886, 103518969; adenylate/nucleoside-diphosphate kinase: 103524545.

[Adenine ribonucleotide biosynthesis, IMP => ADP,ATP (module M00049, partly present)]
Step 1: IMP => N6-(1,2-Dicarboxyethyl)-AMP. GTP + IMP + L-Aspartate <=> GDP + Orthophosphate + N6-(1,2-Dicarboxyethyl)-AMP (R01135, EC 6.3.4.4). Catalysed by adenylosuccinate synthase: Adss (103513533).
Step 2: N6-(1,2-Dicarboxyethyl)-AMP => AMP. Reaction R01083. No gene is listed for this step.
Step 3: AMP <=> ADP. ATP + AMP <=> 2 ADP (R00127, EC 2.7.4.3). Catalysed by adenylate kinase: 103505531, 103513344, 103514940, 103520645, 103522182, 103523723, 113465435, 113470121; adenylate kinase: Ak6 (103517485); adenylate/nucleoside-diphosphate kinase: 103524545. Alternatively: Nucleoside triphosphate + AMP <=> NDP + ADP (R00333, EC 2.7.4.10). Catalysed by nucleoside-triphosphate--adenylate kinase: Ak3 (103517012).
Step 4: ADP <=> ATP. ATP + NDP <=> ADP + Nucleoside triphosphate (R00331, EC 2.7.4.6). Catalysed by nucleoside-diphosphate kinase: 103508027, 103513833, nmdyn-D7, 103516322, 103518886, 103518969; adenylate/nucleoside-diphosphate kinase: 103524545.

[Pyrimidine ribonucleotide biosynthesis, UMP => UDP/UTP,CDP/CTP (module M00052, partly present)]
Step 1: UMP <=> UDP. ATP + UMP <=> ADP + UDP (R00158, EC 2.7.4.14). Catalysed by UMP-CMP kinase: 103524432; UMP-CMP kinase 2, mitochondrial: 113468535.
Step 2: UDP <=> UTP. ATP + UDP <=> ADP + UTP (R00156, EC 2.7.4.6). Catalysed by nucleoside-diphosphate kinase: 103508027, 103513833, nmdyn-D7, 103516322, 103518886, 103518969; adenylate/nucleoside-diphosphate kinase: 103524545.
Step 3: UTP => CTP. Reaction R00571 or R00573. No gene is listed for this step.
Step 4: CTP <=> CDP. ATP + CDP <=> ADP + CTP (R00570, EC 2.7.4.6). Catalysed by nucleoside-diphosphate kinase: 103508027, 103513833, nmdyn-D7, 103516322, 103518886, 103518969; adenylate/nucleoside-diphosphate kinase: 103524545.

[Further reactions]
Adenine <=> AMP. AMP + Diphosphate <=> Adenine + 5-Phospho-alpha-D-ribose 1-diphosphate (R00190, EC 2.4.2.7). Catalysed by adenine phosphoribosyltransferase: 103518999.
GDP => GMP. GDP + H2O <=> GMP + Orthophosphate (R00328, EC 3.6.1.6). Catalysed by soluble calcium-activated nucleotidase 1: 103509559, 103516223, 103516319, 103522838.
GMP => IMP. IMP + Ammonia + NADP+ <=> GMP + NADPH + H+ (R01134, EC 1.7.1.7). Catalysed by GMP reductase: 103524521.
dGMP => Deoxyguanosine. dGMP + H2O <=> Deoxyguanosine + Orthophosphate (R01968, EC 3.1.3.5, 3.1.3.89). Catalysed by 5'-nucleotidase: 103514483, 103516514; 5'-deoxynucleotidase: 103511647.
Deoxyguanosine <=> Guanine. Deoxyguanosine + Orthophosphate <=> Guanine + 2-Deoxy-D-ribose 1-phosphate (R01969, EC 2.4.2.1). Catalysed by purine-nucleoside phosphorylase: 103510023.
dGMP <=> dGDP. ATP + dGMP <=> ADP + dGDP (R02090, EC 2.7.4.8). Catalysed by guanylate kinase: 103520184.
UMP => Uridine. UMP + H2O <=> Uridine + Orthophosphate (R00963, EC 3.1.3.5). Catalysed by 5'-nucleotidase: 103514483, 103516514.
Uridine => UMP. ATP + Uridine <=> ADP + UMP (R00964, EC 2.7.1.48). Catalysed by uridine kinase: 103510044.
Uridine => UMP. GTP + Uridine <=> GDP + UMP (R00968, EC 2.7.1.48). Catalysed by uridine kinase: 103510044.
Uridine <=> Uracil. Uridine + Orthophosphate <=> Uracil + alpha-D-Ribose 1-phosphate (R01876, EC 2.4.2.3). Catalysed by uridine phosphorylase: 103517679.
CMP => Cytidine. CMP + H2O <=> Cytidine + Orthophosphate (R00511, EC 3.1.3.5). Catalysed by 5'-nucleotidase: 103514483, 103516514.
Cytidine => CMP. ATP + Cytidine <=> ADP + CMP (R00513, EC 2.7.1.48). Catalysed by uridine kinase: 103510044.
CMP <=> CDP. ATP + CMP <=> ADP + CDP (R00512, EC 2.7.4.14). Catalysed by UMP-CMP kinase: 103524432; UMP-CMP kinase 2, mitochondrial: 113468535.
Cytidine => CMP. GTP + Cytidine <=> GDP + CMP (R00517, EC 2.7.1.48). Catalysed by uridine kinase: 103510044.
Cytidine => Uridine. Cytidine + H2O <=> Uridine + Ammonia (R01878, EC 3.5.4.5). Catalysed by cytidine deaminase: 103505605.
dCMP => dUMP. dCMP + H2O <=> dUMP + Ammonia (R01663, EC 3.5.4.12). Catalysed by dCMP deaminase: 103517013.
dUMP => dUDP. ATP + dUMP <=> ADP + dUDP (R02098, EC 2.7.4.9). Catalysed by dTMP kinase: 103513461.
dUMP => Deoxyuridine. dUMP + H2O <=> Deoxyuridine + Orthophosphate (R02102, EC 3.1.3.5, 3.1.3.89). Catalysed by 5'-nucleotidase: 103514483, 103516514; 5'-deoxynucleotidase: 103511647.
Deoxyuridine => dUMP. ATP + Deoxyuridine <=> ADP + dUMP (R02099, EC 2.7.1.21). Catalysed by thymidine kinase: 103509129, 103512546.
dCMP => Deoxycytidine. dCMP + H2O <=> Deoxycytidine + Orthophosphate (R01664, EC 3.1.3.5, 3.1.3.89). Catalysed by 5'-nucleotidase: 103514483, 103516514; 5'-deoxynucleotidase: 103511647.
dCMP <=> dCDP. ATP + dCMP <=> ADP + dCDP (R01665, EC 2.7.4.14). Catalysed by UMP-CMP kinase: 103524432; UMP-CMP kinase 2, mitochondrial: 113468535.
Deoxycytidine => Deoxyuridine. Deoxycytidine + H2O <=> Deoxyuridine + Ammonia (R02485, EC 3.5.4.5). Catalysed by cytidine deaminase: 103505605.
dTMP => Thymidine. dTMP + H2O <=> Thymidine + Orthophosphate (R01569, EC 3.1.3.5, 3.1.3.89). Catalysed by 5'-nucleotidase: 103514483, 103516514; 5'-deoxynucleotidase: 103511647.
Thymidine => dTMP. ATP + Thymidine <=> ADP + dTMP (R01567, EC 2.7.1.21). Catalysed by thymidine kinase: 103509129, 103512546.
Thymidine <=> Thymine. Thymidine + Orthophosphate <=> Thymine + 2-Deoxy-D-ribose 1-phosphate (R01570, EC 2.4.2.4). Catalysed by thymidine phosphorylase: 103506572, 103514877.
Adenosine <=> Adenine. Adenosine + Orthophosphate <=> Adenine + alpha-D-Ribose 1-phosphate (R01561, EC 2.4.2.1). Catalysed by purine-nucleoside phosphorylase: 103510023.
Xanthosine 5'-phosphate => Xanthosine. Xanthosine 5'-phosphate + H2O <=> Xanthosine + Orthophosphate (R02719, EC 3.1.3.5). Catalysed by 5'-nucleotidase: 103514483, 103516514.
Xanthosine <=> Xanthine. Xanthosine + Orthophosphate <=> Xanthine + alpha-D-Ribose 1-phosphate (R02297, EC 2.4.2.1). Catalysed by purine-nucleoside phosphorylase: 103510023.
ATP => ADP. ATP + H2O <=> ADP + Orthophosphate (R00086, EC 3.6.1.15). Catalysed by nucleoside-triphosphatase: 103521748.
XTP => Xanthosine 5'-phosphate. XTP + H2O <=> Xanthosine 5'-phosphate + Diphosphate (R02720, EC 3.6.1.66). Catalysed by XTP/dITP diphosphohydrolase: 103524194, 103524196.
dIDP <=> dITP. ATP + dIDP <=> ADP + dITP (R03530, EC 2.7.4.6). Catalysed by nucleoside-diphosphate kinase: 103508027, 103513833, nmdyn-D7, 103516322, 103518886, 103518969; adenylate/nucleoside-diphosphate kinase: 103524545.
dITP => 2'-Deoxyinosine 5'-phosphate. dITP + H2O <=> 2'-Deoxyinosine 5'-phosphate + Diphosphate (R03531, EC 3.6.1.66). Catalysed by XTP/dITP diphosphohydrolase: 103524194, 103524196.
2'-Deoxyinosine 5'-phosphate => Deoxyinosine. 2'-Deoxyinosine 5'-phosphate + H2O <=> Deoxyinosine + Orthophosphate (R12958, EC 3.1.3.5, 3.1.3.89). Catalysed by 5'-nucleotidase: 103514483, 103516514; 5'-deoxynucleotidase: 103511647.
Deoxyinosine <=> Hypoxanthine. Deoxyinosine + Orthophosphate <=> Hypoxanthine + 2-Deoxy-D-ribose 1-phosphate (R02748, EC 2.4.2.1). Catalysed by purine-nucleoside phosphorylase: 103510023.
IDP <=> ITP. ATP + IDP <=> ADP + ITP (R00722, EC 2.7.4.6). Catalysed by nucleoside-diphosphate kinase: 103508027, 103513833, nmdyn-D7, 103516322, 103518886, 103518969; adenylate/nucleoside-diphosphate kinase: 103524545.
IDP => IMP. IDP + H2O <=> IMP + Orthophosphate (R00961, EC 3.6.1.6). Catalysed by soluble calcium-activated nucleotidase 1: 103509559, 103516223, 103516319, 103522838.
dAMP <=> dADP. ATP + dAMP <=> ADP + dADP (R01547, EC 2.7.4.3). Catalysed by adenylate kinase: 103505531, 103513344, 103514940, 103520645, 103522182, 103523723, 113465435, 113470121; adenylate kinase: Ak6; adenylate/nucleoside-diphosphate kinase: 103524545.
dAMP => Deoxyadenosine. dAMP + H2O <=> Deoxyadenosine + Orthophosphate (R02088, EC 3.1.3.5, 3.1.3.89). Catalysed by 5'-nucleotidase: 103514483, 103516514; 5'-deoxynucleotidase: 103511647.
Deoxyadenosine => Deoxyinosine. Deoxyadenosine + H2O <=> Deoxyinosine + Ammonia (R02556, EC 3.5.4.4). Catalysed by adenosine deaminase: 103513765, 103517639.
Deoxyadenosine <=> Adenine. Deoxyadenosine + Orthophosphate <=> Adenine + 2-Deoxy-D-ribose 1-phosphate (R02557, EC 2.4.2.1). Catalysed by purine-nucleoside phosphorylase: 103510023.

[Modules complete in this genome]
Guanine ribonucleotide biosynthesis, IMP => GDP,GTP (M00050)
Guanine ribonucleotide degradation, GMP => Urate (M00959)
Adenine ribonucleotide degradation, AMP => Urate (M00958)
